Benzoate degradation - Halobacterium sp. GSL-19
KEGG pathway hags00362
Organism: Halobacterium sp. GSL-19 (Prokaryotes > Archaea > Methanobacteriota > Halobacterium)
Projected from a reference pathway through KEGG orthologs, so not all of it need apply to this organism.
Class: Metabolism > Xenobiotics biodegradation and metabolism

[Reactions]
* 3-Oxoadipyl-CoA => Succinyl-CoA + Acetyl-CoA. Succinyl-CoA + Acetyl-CoA <=> CoA + 3-Oxoadipyl-CoA (R00829, EC 2.3.1.16). Catalysed by acetyl-CoA acyltransferase: JT689_09635.
* 3-Oxopimeloyl-CoA => Glutaryl-CoA. 3-Oxopimeloyl-CoA + CoA <=> Glutaryl-CoA + Acetyl-CoA (R05586, EC 2.3.1.16). Catalysed by acetyl-CoA acyltransferase: JT689_09635.
* Glutaryl-CoA => Crotonoyl-CoA. Glutaryl-CoA + Electron-transferring flavoprotein <=> Crotonoyl-CoA + Reduced electron-transferring flavoprotein + CO2 (R02488, EC 1.3.8.6). Catalysed by glutaryl-CoA dehydrogenase: JT689_11530.
* (S)-3-Hydroxybutanoyl-CoA => Acetoacetyl-CoA. (S)-3-Hydroxybutanoyl-CoA + NADP+ <=> Acetoacetyl-CoA + NADPH + H+ (R01976, EC 1.1.1.157). Catalysed by 3-hydroxybutyryl-CoA dehydrogenase: JT689_04110.
* Acetoacetyl-CoA => Acetyl-CoA. 2 Acetyl-CoA <=> CoA + Acetoacetyl-CoA (R00238, EC 2.3.1.16, 2.3.1.9). Catalysed by acetyl-CoA C-acetyltransferase: JT689_04090, JT689_05070; acetyl-CoA acyltransferase: JT689_09635.
